Alternate Carbon Metabolism in an organism or community that the file does not name
Subsystem of Skeletal Muscle ['T3(81374)'] (ACabbia/tissueModels-distance), a genome-scale metabolic model of an organism or community that the file does not name. It holds 23 reactions and 45 genes.
The model file names no subsystems; reactions are grouped by the subsystem or pathway that their identifiers have in BiGG, VMH, KEGG or MetaCyc, so a group may be only a fragment of its pathway.

1. acetate-CoA ligase (ADP-forming) (ACCOAL), EC 6.2.1.13
   ATP(4-) + coenzyme A(4-) + propionate => ADP(3-) + phosphate + propionyl-CoA(4-)  (cytoplasm)
   Genes: HGNC:15814

2. N-acetylglucosamine-6-phosphate deacetylase (AGDC), EC 3.5.1.25
   N-acetyl-D-glucosamine 6-phosphate(2-) + H2O => acetate + D-glucosamine 6-phosphate  (cytoplasm)
   Genes: HGNC:24262

3. glucosamine-6-phosphate deaminase (G6PDA), EC 3.5.99.6
   D-glucosamine 6-phosphate + H2O => D-fructose 6-phosphate(2-) + ammonium  (cytoplasm)
   Genes: HGNC:21526 or HGNC:4417

4. mannose-6-phosphate isomerase (MAN6PI), EC 5.3.1.8
   D-mannose 6-phosphate <=> D-fructose 6-phosphate(2-)  (cytoplasm)
   Genes: HGNC:7216

5. alcohol dehydrogenase (methanol) (ALCD1), EC 1.1.1.244
   methanol + NAD(1-) <=> formaldehyde + H+ + NADH(2-)  (cytoplasm)
   Genes: HGNC:16354 or (HGNC:249 and HGNC:250) or (HGNC:249 and HGNC:251) or HGNC:249 or (HGNC:250 and HGNC:251) or HGNC:250 or HGNC:251 or HGNC:252 or HGNC:253 or HGNC:255 or HGNC:256 or HGNC:28697

6. N-acetyl-D-mannosamine kinase (AMANK), EC 2.7.1.60
   aldehydo-N-acetyl-D-mannosamine + ATP(4-) => N-acetyl-D-mannosamine 6-phosphate(2-) + ADP(3-) + H+  (cytoplasm)
   Genes: HGNC:17174 or HGNC:23657

7. Deoxyribokinase (DRBK), EC 2.7.1.15
   ATP(4-) + 2-deoxy-D-ribose => 2-deoxy-D-ribose 5-phosphate(2-) + ADP(3-) + H+  (cytoplasm)
   Genes: HGNC:30325

8. deoxyribose-phosphate aldolase (DRPA), EC 4.1.2.4
   2-deoxy-D-ribose 5-phosphate(2-) => acetaldehyde + glyceraldehyde 3-phosphate(2-)  (cytoplasm)
   Genes: HGNC:24269

9. aldehyde dehydrogenase (acetaldehyde, NAD) (ALDD2x), EC 1.2.1.3, 1.2.1.5
   acetaldehyde + H2O + NAD(1-) => acetate + 2 H+ + NADH(2-)  (cytoplasm)
   Genes: HGNC:15472 or HGNC:402 or HGNC:403 or HGNC:405 or HGNC:407 or HGNC:409 or HGNC:410 or HGNC:411 or HGNC:412 or HGNC:877

10. aldehyde dehydrogenase (acetaldehyde, NADP) (ALDD2y), EC 1.2.1.-, 1.2.1.4, 1.2.1.5
   acetaldehyde + H2O + NADP(3-) => acetate + 2 H+ + NADPH(4-)  (cytoplasm)
   Genes: HGNC:15472 or HGNC:403 or HGNC:405 or HGNC:407 or HGNC:410 or HGNC:411 or HGNC:412

11. Hydroxypyruvate reductase (NADPH) (HPYRRy), EC 1.1.1, 1.1.1.79, 1.1.1.81
   H+ + 3-hydroxypyruvate + NADPH(4-) => D-glycerate + NADP(3-)  (cytoplasm)
   Genes: HGNC:4570

12. Propane-1,2-diol:NADP+ 1-oxidoreductase (PPDOy), EC 1.1.1
   H+ + (R)-lactaldehyde + NADPH(4-) => (R)-propane-1,2-diol + NADP(3-)  (cytoplasm)
   Genes: HGNC:380 or HGNC:381 or HGNC:389

13. glycerol kinase (GLYK), EC 2.7.1.30
   ATP(4-) + glycerol => ADP(3-) + sn-glycerol 3-phosphate(2-) + H+  (cytoplasm)
   Genes: HGNC:4289 or HGNC:4291

14. hexokinase (D-mannose:ATP) (HEX4), EC 2.7.1.1, 2.7.1.7
   ATP(4-) + D-mannose => ADP(3-) + H+ + D-mannose 6-phosphate  (cytoplasm)
   Genes: HGNC:23302 or HGNC:4195 or HGNC:4922 or HGNC:4923 or HGNC:4925

15. phosphomannomutase (PMANM), EC 5.4.2.8
   D-mannose 1-phosphate <=> D-mannose 6-phosphate  (cytoplasm)
   Genes: HGNC:8906 or HGNC:9114 or HGNC:9115

16. hexokinase (D-fructose:ATP) (HEX7), EC 2.7.1.1, 2.7.1.4
   ATP(4-) + D-fructose => ADP(3-) + D-fructose 6-phosphate(2-) + H+  (cytoplasm)
   Genes: HGNC:23302 or HGNC:4195 or HGNC:4922 or HGNC:4923 or HGNC:4925

17. lactaldehyde dehydrogenase (LCADi), EC 1.2.1.22
   H2O + (S)-lactaldehyde + NAD(1-) => 2 H+ + (S)-lactate + NADH(2-)  (cytoplasm)
   Genes: HGNC:15472 or HGNC:402 or HGNC:403 or HGNC:405 or HGNC:409 or HGNC:410 or HGNC:411 or HGNC:412 or HGNC:877

18. phenylacetate-CoA ligase (PACCOAL), EC 6.2.1.30
   ATP(4-) + coenzyme A(4-) + phenylacetate => AMP(2-) + phenylacetyl-CoA(4-) + diphosphate(3-)  (cytoplasm)

19. phosphopentomutase (PPM), EC 5.4.2, 5.4.2.2, 5.4.2.7
   alpha-D-ribose 1-phosphate(2-) <=> alpha-D-ribofuranose 5-phosphate  (cytoplasm)
   Genes: HGNC:8905 or HGNC:8906

20. ribokinase (RBK), EC 2.7.1.15
   ATP(4-) + D-ribose => ADP(3-) + H+ + alpha-D-ribofuranose 5-phosphate  (cytoplasm)
   Genes: HGNC:30325

21. UDPglucose 4-epimerase (UDPG4E), EC 5.1.3.2
   UDP-D-glucose(2-) <=> UDP-D-galactose(2-)  (cytoplasm)
   Genes: HGNC:4116

22. UDPglucose--hexose-1-phosphate uridylyltransferase (UGLT), EC 2.7.7.12
   alpha-D-galactose 1-phosphate(2-) + UDP-D-glucose(2-) <=> alpha-D-glucose 1-phosphate(2-) + UDP-D-galactose(2-)  (cytoplasm)
   Genes: HGNC:4135

23. phosphoglucomutase (PGMT), EC 5.4.2.2, 5.4.2.5, 5.4.2.8
   alpha-D-glucose 1-phosphate(2-) <=> D-glucopyranose 6-phosphate(2-)  (cytoplasm)
   Genes: HGNC:8905 or HGNC:8906